Exchange and demand reactions in an organism or community that the file does not name
Subsystem of wt-chem (babakml/FBA_perturbation), a genome-scale metabolic model of an organism or community that the file does not name. It holds 7 reactions.

Boundary reactions, cell, leaves the system: hydrogen sulfide; 2-phenylethylamine; methanethiol; typtamine; tyramine.

Boundary reactions, cell, both ways: cadaverine; propanoate.